# Cardiolipin Biosynthesis CL(i-14:0/18:2(9Z,11Z)/i-20:0/21:0) (SMP0242328, PW244080)

Organism: Homo sapiens
Category: Metabolite Pathway / Metabolic

## Description
Cardiolipin (CL) is an important component of the inner mitochondrial membrane where it constitutes about 20% of the total lipid composition. It is essential for the optimal function of numerous enzymes that are involved in mitochondrial energy metabolism (Wikipedia). Cardiolipin biosynthesis occurs mainly in the mitochondria, but there also exists an alternative synthesis route for CDP-diacylglycerol that takes place in the endoplasmic reticulum. This second route may supplement this pathway. All membrane-localized enzymes are coloured dark green in the image. First, dihydroxyacetone phosphate (or glycerone phosphate) from glycolysis is used by the cytosolic enzyme glycerol-3-phosphate dehydrogenase [NAD(+)] to synthesize sn-glycerol 3-phosphate. Second, the mitochondrial outer membrane enzyme glycerol-3-phosphate acyltransferase esterifies an acyl-group to the sn-1 position of sn-glycerol 3-phosphate to form 1-acyl-sn-glycerol 3-phosphate (lysophosphatidic acid or LPA). Third, the enzyme 1-acyl-sn-glycerol-3-phosphate acyltransferase converts LPA into phosphatidic acid (PA or 1,2-diacyl-sn-glycerol 3-phosphate) by esterifying an acyl-group to the sn-2 position of the glycerol backbone. PA is then transferred to the inner mitochondrial membrane to continue cardiolipin synthesis. Fourth, magnesium-dependent phosphatidate cytidylyltransferase catalyzes the conversion of PA into CDP-diacylglycerol. Fifth, CDP-diacylglycerol--glycerol-3-phosphate 3-phosphatidyltransferase synthesizes phosphatidylglycerophosphate (PGP). Sixth, phosphatidylglycerophosphatase and protein-tyrosine phosphatase dephosphorylates PGP to form phosphatidylglycerol (PG). Last, cardiolipin synthase catalyzes the synthesis of cardiolipin by transferring a phosphatidyl group from a second CDP-diacylglycerol to PG. It requires a divalent metal cation cofactor.

## Reactions among these elements
1. Dihydroxyacetone phosphate + NADH => Glycerol 3-phosphate + NAD; enzyme: Glycerol-3-phosphate dehydrogenase [NAD(+)], cytoplasmic (GPD1)
2. Isotetradecanoyl-CoA + Glycerol 3-phosphate => Coenzyme A + LysoPA(i-14:0/0:0); enzyme: Glycerol-3-phosphate acyltransferase (GPAM)

## Proteins
Glycerol-3-phosphate dehydrogenase [NAD(+)], cytoplasmic (GPD1, P21695); 1-Acyl-sn-glycerol-3-phosphate acyltransferase epsilon (AGPAT5, Q9NUQ2); Phosphatidate cytidylyltransferase 2 (CDS2, O95674); CDP-diacylglycerol--glycerol-3-phosphate 3-phosphatidyltransferase, mitochondrial (PGS1, Q32NB8); Phosphatidylglycerophosphatase and protein-tyrosine phosphatase 1 (PTPMT1, Q8WUK0); Cardiolipin synthase (CRLS1, Q9UJA2); Glycerol-3-phosphate acyltransferase

## Genes in the diagram
GPAM

## Metabolites
(9Z,11Z)-Octadecadienoyl-CoA; CDP-DG(i-14:0/18:2(9Z,11Z)); Coenzyme A; Cytidine monophosphate; Cytidine triphosphate; Dihydroxyacetone phosphate; Glycerol 3-phosphate; Hydrogen Ion; Isotetradecanoyl-CoA; LysoPA(i-14:0/0:0); NAD; NADH; PG(16:0/16:0); Phosphate; Pyrophosphate; Water

## References
PMID 16678169, PMID 21173190, PMID 22409430, PMID 16460752, PMID 24549054, PMID 7772607, PMID 14702039, PMID 17974005